Alternate Carbon and Nitrogen source, Amines and Polyamines Metabolism in an organism or community that the file does not name
Subsystem of SRR9222281.asm1 (Gibbons-Lab/2021_microbiome_course_data), a genome-scale metabolic model of an organism or community that the file does not name. It holds 21 reactions and 14 genes.
The model file names no subsystems; reactions are grouped by the subsystem or pathway that their identifiers have in BiGG, VMH, KEGG or MetaCyc, so a group may be only a fragment of its pathway.

- Betaine aldehyde + H2O + Nicotinamide adenine dinucleotide phosphate → Glycine betaine + 2 H+ + Nicotinamide adenine dinucleotide phosphate - reduced in the cytosol. Betaine-aldehyde dehydrogenase (EC 1.2.1.8), encoded by k141_416_31.
- Glycine betaine + H2O + O2 → N,N-Dimethylglycine + Formaldehyde + Hydrogen peroxide in the cytosol. Glycine betaine demethylase, encoded by k141_481_71.
- N,N-Dimethylglycine + H2O + Nicotinamide adenine dinucleotide ⇌ Formaldehyde + H+ + Nicotinamide adenine dinucleotide - reduced + Sarcosine in the cytosol. Dimethylglycine dehydrogenase, encoded by k141_2152_121 and k141_2288_191.
- O2 + Sarcosine + 5,6,7,8-Tetrahydrofolate → Glycine + Hydrogen peroxide + 5,10-Methylenetetrahydrofolate in the cytosol. Sarcosine oxidase  tetrahydrofolate dependent, encoded by k141_2232_26.
- Choline sulfate + H2O → Choline + H+ + Sulfate in the cytosol. CHOLINE-SULFATASE-RXN (EC 3.1.6.6), encoded by k141_1884_2.
- Creatine cytosol + H2O → Sarcosine + Urea in the cytosol. Creatinase, encoded by k141_1483_80.
- L-Carnitine + Nicotinamide adenine dinucleotide → 3 dehydrocarnitine + H+ + Nicotinamide adenine dinucleotide - reduced in the cytosol. Carnitine 3 dehydrogenase, no gene assigned.
- 3 dehydrocarnitine + Succinyl-CoA → 3 dehydrocarnitine coenzyme A + Succinate in the cytosol. 3 oxoacid CoA transferase  Succinyl CoA dehydrocarnitine, encoded by k141_1084_29 and k141_1084_30.
- Coenzyme A + 3 dehydrocarnitine coenzyme A ⇌ Acetyl-CoA + Glycine betaine coenzyme A in the cytosol. Glycine betaine CoA C acetyltransferase, encoded by k141_1483_158.
- Glycine betaine coenzyme A + H2O → Coenzyme A + Glycine betaine + H+ in the cytosol. Glycine betaine CoA thioesterase, no gene assigned.
- Gamma glutamyl gamma delta Aminovalerate acid + H2O → 5-Aminopentanoate + L-Glutamate in the cytosol. Gamma glutamyl delta amino valeric acid hydrolase, encoded by k141_233_49.
- 1,5-Diaminopentane + ATP + L-Glutamate → ADP + Gamma glutamyl cadaverine synthase + H+ + Phosphate in the cytosol. Gamma glutamyl cadaverine synthase, encoded by k141_233_48.
- Gamma glutamyl cadaverine synthase + H2O + O2 → Gamma glutamyl delta Aminopentanal + Hydrogen peroxide + Ammonium in the cytosol. Gamma glutamyl cadaverine oxidase, encoded by k141_233_52.
- Gamma glutamyl delta Aminopentanal + H2O + Nicotinamide adenine dinucleotide ⇌ Gamma glutamyl gamma delta Aminovalerate acid + 2 H+ + Nicotinamide adenine dinucleotide - reduced in the cytosol. Gamma glutamyl delta aminovalerate dehydrogenase, encoded by k141_233_51.
- 1 3 Diaminopropane + ATP + L-Glutamate → ADP + Gamma glutamyl diaminopropane + H+ + Phosphate in the cytosol. Gamma glutamyl diaminopropane synthase, encoded by k141_233_48.
- Gamma glutamyl diaminopropane + H2O + O2 → Gamma glutamyl beta Aminopropion aldehyde + Hydrogen peroxide + Ammonium in the cytosol. Gamma glutamyl diaminopropane oxidase, encoded by k141_233_52.
- Gamma glutamyl beta Aminopropion aldehyde + H2O + Nicotinamide adenine dinucleotide ⇌ Gamma glutamyl gamma beta Aminopropionate + 2 H+ + Nicotinamide adenine dinucleotide - reduced in the cytosol. Gamma glutamyl beta aminopropionate dehydrogenase, encoded by k141_233_51.
- Gamma glutamyl gamma beta Aminopropionate + H2O → Beta-Alanine + L-Glutamate in the cytosol. Gamma glutamyl beta aminopropionic acid hydrolase, encoded by k141_233_49.
- ATP + L-Glutamate + Spermidine → ADP + Gamma glutamyl spermidine + H+ + Phosphate in the cytosol. Gamma glutamyl spermidine synthase, encoded by k141_233_48.
- Gamma glutamyl spermidine + H2O + O2 → 1 3 Diaminopropane + Gamma-glutamyl-gamma-butyraldehyde + Hydrogen peroxide in the cytosol. Gamma glutamyl spermidine oxidase, encoded by k141_233_52.
- Gamma-glutamyl-gamma-butyraldehyde + H2O + Nicotinamide adenine dinucleotide ⇌ Gamma-glutamyl-gamma aminobutyric acid + 2 H+ + Nicotinamide adenine dinucleotide - reduced in the cytosol. Gamma glutamyl gamma aminobutyric acid dehydrogenase, encoded by k141_233_51.